Organism: Cedecea davisae DSM 4568
Category: Metabolite Pathway / Metabolic
Propagated by homology from SMP0653513

Description:
The metabolism of 1-Acyl-sn-glycero-3-phosphoethanolamine compounds represents a tightly coordinated sequence of biosynthetic and degradative processes that connect lipid metabolism with central carbon pathways such as glycolysis. The pathway typically begins with the formation of glycerol 3-phosphate, generated through the NADPH-dependent reduction of dihydroxyacetone phosphate (DHAP) by glycerol-3-phosphate dehydrogenase, linking the lipid pathway to glycolytic intermediates. This glycerol 3-phosphate then serves as a foundational scaffold for phospholipid biosynthesis. In the first acylation step, glycerol-3-phosphate acyltransferase transfers an acyl group from a corresponding acyl-CoA (such as lauroyl-, myristoyl-, or palmitoyl-CoA) to the sn-1 position, producing a lysophosphatidic acid (LysoPA) species. A second acyl chain, typically unsaturated, is added at the sn-2 position by 1-acylglycerol-3-phosphate O-acyltransferase, forming a fully acylated phosphatidic acid (PA). This PA is then activated by CDP-diglyceride synthetase using cytidine triphosphate (CTP) to yield CDP-diacylglycerol (CDP-DG), a key intermediate in the biosynthesis of phospholipids. Through the action of phosphatidylserine synthase, L-serine is incorporated to form phosphatidylserine (PS), which is subsequently decarboxylated by phosphatidylserine decarboxylase to produce phosphatidylethanolamine (PE). This PE can then undergo N-acylation of its ethanolamine headgroup, catalyzed by phospholipase A1, which transfers an additional acyl group (often saturated) from an acyl-CoA to form 1-Acyl-sn-glycero-3-phosphoethanolamine (N-acyl-PE). At this point, the N-acyl-PE molecule may function as a membrane-associated signaling or structural lipid. However, it can also be routed back into central metabolism. Glycerophosphoryl diester phosphodiesterase hydrolyzes the compound to yield 1-acyl-sn-glycerol 3-phosphate, ethanolamine, and a proton. The liberated ethanolamine is further catabolized by ethanolamine ammonia-lyase, which converts it into acetaldehyde and ammonia. Acetaldehyde is then oxidized by acetaldehyde dehydrogenase in the presence of NAD⁺ and Coenzyme A to form acetyl-CoA, a core metabolic intermediate that feeds directly into the TCA cycle or glycolysis via the acetyl-CoA.

Pathway: 2-Acyl-sn-glycero-3-phosphoethanolamine (N-C12:0) metabolism (SMP0697492)